Path2Models BMID000000142778: Pyrimidine metabolism
Organism: Chlamydia psittaci 84/55
31 reactions and 26 genes.
The model assigns no subsystems; reactions are grouped by the KEGG pathway of their KEGG reaction, so a group may be only a fragment of its pathway. Arrows are two-way because the pipeline did not curate directions.

1. ATP:UMP phosphotransferase (MNXR56029_i), EC 2.7.4.14, 2.7.4.22, 2.7.4.25, 2.7.4.4
   UDP + ADP ⇌ ATP + UMP(2-)  (intracellular)
   Genes: B595_0058 or B595_0201
   KEGG R00158

2. Uridine 5'-monophosphate phosphohydrolase (MNXR3875_i), EC 3.1.3.1, 3.1.3.2, 3.1.3.25, 3.1.3.31, 3.1.3.5, 3.1.4.16
   H2O + UMP(2-) ⇌ uridine + phosphate  (intracellular)
   Genes: B595_0604
   KEGG R00963

3. Uridine triphosphate pyrophosphohydrolase (MNXR3903_i), EC 3.1.3.31, 3.1.4.1, 3.6.1.19, 3.6.1.23, 3.6.1.8, 3.6.1.9
   H(+) + diphosphate(3-) + UMP(2-) ⇌ UTP (3-) + H2O  (intracellular)
   Genes: B595_1128
   KEGG R00662

4. UTP:RNA uridylyltransferase (MNXR59158_i), EC 2.7.7.48, 2.7.7.52, 2.7.7.6
   diphosphate(3-) + A 3'-phosphopolynucleotide ⇌ UTP (3-) + A 3'-phosphopolynucleotide  (intracellular)
   Genes: B595_0132 or B595_0795 or B595_0796
   KEGG R00443

5. polyribonucleotide:phosphate uridylyltransferase (MNXR59153_i), EC 2.7.7.8
   UDP + A 3'-phosphopolynucleotide ⇌ A 3'-phosphopolynucleotide + phosphate  (intracellular)
   Genes: B595_0873
   KEGG R00438

6. CTP:RNA cytidylyltransferase (DNA-directed) (MNXR59157_i), EC 2.7.7.48, 2.7.7.6
   A 3'-phosphopolynucleotide + CTP(3-) ⇌ diphosphate(3-) + A 3'-phosphopolynucleotide  (intracellular)
   Genes: B595_0132 or B595_0795 or B595_0796
   KEGG R00442

7. polyribonucleotide:phosphate cytidylyltransferase (MNXR59155_i), EC 2.7.7.8
   CDP + A 3'-phosphopolynucleotide ⇌ A 3'-phosphopolynucleotide + phosphate  (intracellular)
   Genes: B595_0873
   KEGG R00440

8. Orotidine-5'-phosphate:diphosphate phospho-alpha-D-ribosyl-transferase (MNXR55810_i), EC 2.4.2.10
   orotate + 5-phosphoribosyl diphosphate ⇌ diphosphate(3-) + orotidine 5'-phosphate(3-)  (intracellular)
   Genes: B595_0152
   KEGG R01870

9. Deoxycytidine triphosphate:DNA deoxynucleotidyltransferase (DNA-directed) (MNXR14584_i), EC 2.7.7.7
   diphosphate(3-) + DNA ⇌ dCTP(3-) + DNA  (intracellular)
   Genes: B595_0090 or B595_0102 or B595_0148 or B595_0388 or B595_0443 or B595_0477 or B595_0519 or B595_0591
   KEGG R00377

10. ATP:dCDP phosphotransferase (MNXR55764_i), EC 2.7.4.6
   H(+) + ATP + dCDP ⇌ dCTP(3-) + ADP  (intracellular)
   Genes: B595_0140
   KEGG R02326

11. dCTP aminohydrolase (MNXR1475_i), EC 3.5.4.13, 3.5.4.14
   H(+) + H2O + dCTP(3-) ⇌ NH4(+) + dUTP(3-)  (intracellular)
   Genes: B595_0467
   KEGG R02325

12. dUTP nucleotidohydrolase (MNXR1816_i), EC 3.6.1.19, 3.6.1.23
   H2O + dUTP(3-) ⇌ H(+) + diphosphate(3-) + dUMP  (intracellular)
   Genes: B595_0400 or B595_1128
   KEGG R02100

13. ATP:dUMP phosphotransferase (MNXR56041_i), EC 2.7.4.14, 2.7.4.22, 2.7.4.25, 2.7.4.4, 2.7.4.9, 2.7.4.-
   dUDP + ADP ⇌ dUMP + ATP  (intracellular)
   Genes: B595_0589
   KEGG R02098

14. deoxythymidine triphosphate:DNA deoxynucleotidyltransferase (DNA-directed) (MNXR14585_i), EC 2.7.7.7
   diphosphate(3-) + DNA ⇌ dTTP(3-) + DNA  (intracellular)
   Genes: B595_0090 or B595_0102 or B595_0148 or B595_0388 or B595_0443 or B595_0477 or B595_0519 or B595_0591
   KEGG R00378

15. ATP:dTDP phosphotransferase (MNXR55761_i), EC 2.7.4.6
   H(+) + dTDP + ATP ⇌ dTTP(3-) + ADP  (intracellular)
   Genes: B595_0140
   KEGG R02093

16. ATP:dUDP phosphotransferase (MNXR55763_i), EC 2.7.4.6
   H(+) + ATP + dUDP ⇌ dUTP(3-) + ADP  (intracellular)
   Genes: B595_0140
   KEGG R02331

17. CTP aminohydrolase (MNXR1476_i), EC 3.5.4.13
   H(+) + H2O + CTP(3-) ⇌ UTP (3-) + NH4(+)  (intracellular)
   Genes: B595_0467
   KEGG R00568

18. UTP:ammonia ligase (ADP-forming) (MNXR1317_i), EC 6.3.4.2
   2 H(+) + CTP(3-) + ADP + phosphate ⇌ UTP (3-) + NH4(+) + ATP  (intracellular)
   Genes: B595_0687 or B595_0689
   KEGG R00571

19. ATP:UDP phosphotransferase (MNXR55759_i), EC 2.7.4.6
   H(+) + UDP + ATP ⇌ UTP (3-) + ADP  (intracellular)
   Genes: B595_0140
   KEGG R00156

20. UTP:L-glutamine amido-ligase (ADP-forming) (MNXR32700_i), EC 6.3.4.2
   2 H(+) + CTP(3-) + ADP + L-glutamate + phosphate ⇌ UTP (3-) + H2O + ATP + L-glutamine zwitterion  (intracellular)
   Genes: B595_0687 or B595_0689
   KEGG R00573

21. ATP:CDP phosphotransferase (MNXR55760_i), EC 2.7.4.3, 2.7.4.6
   H(+) + CDP + ATP ⇌ CTP(3-) + ADP  (intracellular)
   Genes: B595_0140
   KEGG R00570

22. ATP:CMP phosphotransferase (MNXR55182_i), EC 2.7.4.14, 2.7.4.25, 2.7.4.3
   CDP + ADP ⇌ ATP + CMP  (intracellular)
   Genes: B595_0201
   KEGG R00512

23. Cytidine-5'-monophosphate phosphohydrolase (MNXR3877_i), EC 3.1.3.1, 3.1.3.2, 3.1.3.5
   H2O + CMP ⇌ cytidine + phosphate  (intracellular)
   Genes: B595_0604
   KEGG R00511

24. ATP:dTMP phosphotransferase (MNXR55303_i), EC 2.7.4.12, 2.7.4.9
   dTDP + ADP ⇌ dTMP + ATP  (intracellular)
   Genes: B595_0589
   KEGG R02094

25. Thymidylate 5'-phosphohydrolase (MNXR3878_i), EC 3.1.3.35, 3.1.3.5
   H2O + dTMP ⇌ thymidine + phosphate  (intracellular)
   Genes: B595_0604
   KEGG R01569

26. 2'-Deoxyuridine 5'-diphosphate:oxidized-thioredoxin 2'-oxidoreductase (MNXR55892_i), EC 1.17.4.1
   thioredoxin + UDP ⇌ thioredoxin disulfide + H2O + dUDP  (intracellular)
   Genes: B595_0890 or B595_0891
   KEGG R02018

27. NADPH:oxidized-thioredoxin oxidoreductase (MNXR5117_i), EC 1.6.4.5, 1.8.1.9
   H(+) + thioredoxin disulfide + NADPH ⇌ thioredoxin + NADP(+)  (intracellular)
   Genes: B595_0544
   KEGG R02016

28. 2'-Deoxycytidine diphosphate:oxidized-thioredoxin 2'-oxidoreductase (MNXR55890_i), EC 1.17.4.1
   thioredoxin + CDP ⇌ thioredoxin disulfide + H2O + dCDP  (intracellular)
   Genes: B595_0890 or B595_0891
   KEGG R02024

29. ATP:dCMP phosphotransferase (MNXR55188_i), EC 2.7.4.14, 2.7.4.25, 2.7.4.-
   dCDP + ADP ⇌ dCMP(2-) + ATP  (intracellular)
   Genes: B595_0201
   KEGG R01665

30. 2'-Deoxycytidine 5'-monophosphate phosphohydrolase (MNXR3876_i), EC 3.1.3.-, 3.1.3.5
   H2O + dCMP(2-) ⇌ 2'-deoxycytidine + phosphate  (intracellular)
   Genes: B595_0604
   KEGG R01664

31. dCDP nucleotidohydrolase (MNXR55753_i), EC 3.6.1.12, 3.6.1.15, 3.6.1.19, 3.6.1.6, 3.6.1.9
   H2O + dCDP ⇌ H(+) + dCMP(2-) + phosphate  (intracellular)
   Genes: B595_0201
   KEGG R01667